Reactions with no subsystem in Pseudomonas syringae pv. syringae (strain B728a) (part 4 of 6)
Subsystem of Path2Models BMID000000140714, a genome-scale metabolic model of Pseudomonas syringae pv. syringae (strain B728a). It holds 814 reactions and 660 genes.

reaction | equation | compartment | EC | gene rule | PMID
MNXR35585_i: phenyl acetate acetylhydrolase | H2O + phenyl acetate <-> H(+) + acetate + phenol | intracellular | 3.1.1.2 | MetaCyc_GJ94_2107_MONOMER | -
MNXR15511_i: R03979 | H2O + aryl dialkyl phosphate <-> phenol + dialkyl phosphate | intracellular | 3.1.8.1 | MetaCyc_GJ94_785_MONOMER | -
MNXR59230_i: aryl-sulfate sulfohydrolase | H(+) + phenol + sulfate <-> aryl sulfate + H2O | intracellular | 3.1.6.1 | MetaCyc_GJ94_29_MONOMER or MetaCyc_GJ94_1587_MONOMER or MetaCyc_GJ94_1899_MONOMER or MetaCyc_GJ94_3558_MONOMER | -
MNXR8903_i: malonate carboxy-lyase (biotin-independent/biotin-dependent) | H(+) + malonate(2-) <-> CO(2) + acetate | intracellular | 4.1.1.88, 4.1.1.89 | MetaCyc_GJ94_443_MONOMER or MetaCyc_GJ94_445_MONOMER or MetaCyc_GJ94_446_MONOMER or MetaCyc_GJ94_447_MONOMER | -
MNXR37884_i | CO(2) + a 3-oxo-myristoyl-[acp] + holo-[acyl-carrier protein] <-> a dodecanoyl-[acp] + a malonyl-[acp] | intracellular | 2.3.1.41 | - | -
MNXR24531_i | CoA + CO(2) + a 3-oxo-behenoyl-[acp] <-> icosanoyl-CoA(4-) + a malonyl-[acp] | intracellular | 2.3.1.41 | MetaCyc_GJ94_4378_MONOMER or MetaCyc_GJ94_4379_MONOMER or MetaCyc_GJ94_423_MONOMER or MetaCyc_GJ94_426_MONOMER or MetaCyc_GJ94_1676_MONOMER or MetaCyc_GJ94_2058_MONOMER or MetaCyc_GJ94_3519_MONOMER or MetaCyc_GJ94_3890_MONOMER | -
MNXR61508_i | CO(2) + a 3-oxoacyl-[acp] + holo-[acyl-carrier protein] <-> a malonyl-[acp] + acyl-[acyl-carrier protein] | intracellular | 2.3.1.41 | MetaCyc_GJ94_4378_MONOMER or MetaCyc_GJ94_4379_MONOMER or MetaCyc_GJ94_423_MONOMER or MetaCyc_GJ94_426_MONOMER or MetaCyc_GJ94_1676_MONOMER or MetaCyc_GJ94_2058_MONOMER or MetaCyc_GJ94_3519_MONOMER or MetaCyc_GJ94_3890_MONOMER | -
MNXR47463_i | CO(2) + an acetoacetyl-[acp] + holo-[acyl-carrier protein] <-> acetyl-[acyl-carrier protein] + a malonyl-[acp] | intracellular | 2.3.1.41 | MetaCyc_GJ94_4378_MONOMER or MetaCyc_GJ94_4379_MONOMER or MetaCyc_GJ94_1009_MONOMER | -
MNXR37883_i | CO(2) + a 3-oxo-dodecanoyl-[acp] + holo-[acyl-carrier protein] <-> a decanoyl-[acp] + a malonyl-[acp] | intracellular | 2.3.1.41 | MetaCyc_GJ94_4378_MONOMER or MetaCyc_GJ94_4379_MONOMER | -
MNXR63795_i | H(+) + a decanoyl-[acp] + malonyl-CoA <-> CoA + CO(2) + a 3-oxo-dodecanoyl-[acp] | intracellular | 2.3.1.41 | MetaCyc_GJ94_4378_MONOMER or MetaCyc_GJ94_4379_MONOMER or MetaCyc_GJ94_423_MONOMER or MetaCyc_GJ94_426_MONOMER or MetaCyc_GJ94_1009_MONOMER or MetaCyc_GJ94_1676_MONOMER or MetaCyc_GJ94_2058_MONOMER or MetaCyc_GJ94_3519_MONOMER or MetaCyc_GJ94_3890_MONOMER | -
MNXR23874_i | H(+) + NADPH + a 3-oxo-dodecanoyl-[acp] <-> a (R)-3-hydroxydodecanoyl-[acp] + NADP(+) | intracellular | 1.1.1.100 | - | -
MNXR23875_i | H2O + a trans dodec-2-enoyl-[acp] <-> a (R)-3-hydroxydodecanoyl-[acp] | intracellular | 4.2.1.59 | MetaCyc_GJ94_1009_MONOMER | -
MNXR64037_i | H(+) + a cis,cis-delta9,21-3-oxo-C40:2-[acp] + NADPH <-> a cis,cis-delta9,21-3-hydroxyC40:2-[acp] + NADP(+) | intracellular | 1.1.1.100 | MetaCyc_GJ94_647_MONOMER or MetaCyc_GJ94_1674_MONOMER or MetaCyc_GJ94_1927_MONOMER or MetaCyc_GJ94_4136_MONOMER | -
MNXR23871_i | H(+) + NADPH + a 3-oxo-decanoyl-[acp] <-> NADP(+) + an (R)-3-hydroxydecanoyl-[acp] | intracellular | 1.1.1.100 | - | -
MNXR20342_i | H2O + a trans-Δ2-decenoyl-[acp] <-> an (R)-3-hydroxydecanoyl-[acp] | intracellular | 4.2.1.59 | - | -
MNXR64025_i | H(+) + a cis,cis-delta17,35-3-oxo-C54:2-[acp] + NADPH <-> a cis,cis-delta17,35-3-hydroxyC54:2-[acp] + NADP(+) | intracellular | 1.1.1.100 | MetaCyc_GJ94_647_MONOMER or MetaCyc_GJ94_1674_MONOMER or MetaCyc_GJ94_1927_MONOMER or MetaCyc_GJ94_4136_MONOMER | -
MNXR64058_i | H(+) + a cis,cis-delta5,17-3-oxo-C36:2-[acp] + NADPH <-> a cis,cis-delta5,17-3-hydroxyC36:2[acp] + NADP(+) | intracellular | 1.1.1.100 | MetaCyc_GJ94_647_MONOMER or MetaCyc_GJ94_1674_MONOMER or MetaCyc_GJ94_1927_MONOMER or MetaCyc_GJ94_4136_MONOMER | -
MNXR23872_i | H(+) + NADPH + a trans-Δ2-decenoyl-[acp] <-> NADP(+) + a decanoyl-[acp] | intracellular | 1.3.1.39 | MetaCyc_GJ94_1009_MONOMER | -
MNXR23951_i | H(+) + NADH(2-) + a trans-Δ2-decenoyl-[acp] <-> a decanoyl-[acp] + NAD(+) | intracellular | 1.3.1.9 | - | -
MNXR23953_i | H(+) + NADH(2-) + a trans tetradec-2-enoyl-[acp] <-> a myristoyl-[acp] + NAD(+) | intracellular | 1.3.1.9 | - | -
MNXR37202_i | (KDO)2-(palmitoleoyl-myristoyl)-lipid A + holo-[acyl-carrier protein] <-> a myristoyl-[acp] + (KDO)2-(palmitoleoyl)-lipid IVA | intracellular | 2.3.1.- | - | -
MNXR37201_i | holo-[acyl-carrier protein] + Kdo2-lipid A(6-) <-> (KDO)2-(lauroyl)-lipid IVA + a myristoyl-[acp] | intracellular | 2.3.1.- | - | -
MNXR23880_i | H(+) + NADPH + a trans tetradec-2-enoyl-[acp] <-> NADP(+) + a myristoyl-[acp] | intracellular | 1.3.1.39 | MetaCyc_GJ94_1009_MONOMER | -
MNXR7442_i: protein-dithiol:NADP+ oxidoreductase | H(+) + [protein]-disulfide + NADPH <-> [protein]-dithiol + NADP(+) | intracellular | 1.8.1.8 | MetaCyc_GJ94_4463_MONOMER | -
MNXR64075_i | H(+) + a cis,cis-delta11,23-3-oxo-C42:2-[acp] + NADPH <-> a cis,cis-delta11,23-3-hydroxyC42:2-[acp] + NADP(+) | intracellular | 1.1.1.100 | MetaCyc_GJ94_647_MONOMER or MetaCyc_GJ94_1674_MONOMER or MetaCyc_GJ94_1927_MONOMER or MetaCyc_GJ94_4136_MONOMER | -
MNXR23861_i | H(+) + NADPH + an acetoacetyl-[acp] <-> NADP(+) + a (R)-3-hydroxybutanoyl-[acp] | intracellular | 1.1.1.100 | MetaCyc_GJ94_647_MONOMER or MetaCyc_GJ94_1009_MONOMER or MetaCyc_GJ94_1674_MONOMER or MetaCyc_GJ94_1927_MONOMER or MetaCyc_GJ94_4136_MONOMER | -
MNXR20006_i | H2O + a crotonyl-[acp] <-> a (R)-3-hydroxybutanoyl-[acp] | intracellular | 4.2.1.59 | MetaCyc_GJ94_1009_MONOMER | -
MNXR23862_i | H(+) + NADPH + a crotonyl-[acp] <-> NADP(+) + a butyryl-[acp] | intracellular | 1.3.1.39 | MetaCyc_GJ94_1009_MONOMER | -
MNXR63792_i | H(+) + a butyryl-[acp] + malonyl-CoA <-> CoA + CO(2) + a 3-oxo-hexanoyl-[acp] | intracellular | 2.3.1.41 | MetaCyc_GJ94_4378_MONOMER or MetaCyc_GJ94_4379_MONOMER or MetaCyc_GJ94_423_MONOMER or MetaCyc_GJ94_426_MONOMER or MetaCyc_GJ94_1009_MONOMER or MetaCyc_GJ94_1676_MONOMER or MetaCyc_GJ94_2058_MONOMER or MetaCyc_GJ94_3519_MONOMER or MetaCyc_GJ94_3890_MONOMER | -
MNXR37880_i | CO(2) + a 3-oxo-hexanoyl-[acp] + holo-[acyl-carrier protein] <-> a butyryl-[acp] + a malonyl-[acp] | intracellular | 2.3.1.41 | MetaCyc_GJ94_4378_MONOMER or MetaCyc_GJ94_4379_MONOMER | -
MNXR23948_i | H(+) + NADH(2-) + a crotonyl-[acp] <-> a butyryl-[acp] + NAD(+) | intracellular | 1.3.1.9 | - | -
MNXR23952_i | H(+) + NADH(2-) + a trans dodec-2-enoyl-[acp] <-> a dodecanoyl-[acp] + NAD(+) | intracellular | 1.3.1.9 | - | -
MNXR63796_i | H(+) + a dodecanoyl-[acp] + malonyl-CoA <-> CoA + CO(2) + a 3-oxo-myristoyl-[acp] | intracellular | 2.3.1.41 | MetaCyc_GJ94_4378_MONOMER or MetaCyc_GJ94_4379_MONOMER or MetaCyc_GJ94_423_MONOMER or MetaCyc_GJ94_426_MONOMER or MetaCyc_GJ94_1009_MONOMER or MetaCyc_GJ94_1676_MONOMER or MetaCyc_GJ94_2058_MONOMER or MetaCyc_GJ94_3519_MONOMER or MetaCyc_GJ94_3890_MONOMER | -
MNXR11510_i | 2 H(+) + urea-1-carboxylate + ADP + phosphate <-> urea + CO(2) + H2O + ATP | intracellular | 6.3.4.6 | MetaCyc_GJ94_4037_MONOMER | -
MNXR64018_i | a cis-delta19-C38:1-[acp] + a malonyl-[acp] <-> a cis-delta21-3-oxo-C40:1-[acp] + CO(2) + holo-[acyl-carrier protein] | intracellular | 2.3.1.41 | MetaCyc_GJ94_4378_MONOMER or MetaCyc_GJ94_4379_MONOMER | -
MNXR38093_i | H(+) + UDP-2,3-bis(3-hydroxytetradecanoyl)-D-glucosamine(2-) + holo-[acyl-carrier protein] <-> UDP-3-O-[(3R)-3-hydroxytetradecanoyl]-D-glucosamine(1-) + an (3R)-3-hydroxymyristoyl-[acp] | intracellular | 2.3.1.191 | MetaCyc_GJ94_1373_MONOMER | -
MNXR23879_i | H2O + a trans tetradec-2-enoyl-[acp] <-> an (3R)-3-hydroxymyristoyl-[acp] | intracellular | 4.2.1.59 | MetaCyc_GJ94_1374_MONOMER | -
MNXR64033_i | a cis-delta7-C26:1-[acp] + a malonyl-[acp] <-> a cis-delta9-3-oxo-C28:1-[acp] + CO(2) + holo-[acyl-carrier protein] | intracellular | 2.3.1.41 | MetaCyc_GJ94_4378_MONOMER or MetaCyc_GJ94_4379_MONOMER | -
MNXR37931_i | a cis-Δ3-decenoyl-[acp] + a malonyl-[acp] <-> a 3-oxo-cis-Δ5-dodecenoyl-[acp] + CO(2) + holo-[acyl-carrier protein] | intracellular | - | - | -
MNXR37887_i | H2O + a palmitoyl-[acp] <-> H(+) + palmitate + holo-[acyl-carrier protein] | intracellular | 3.1.2.14 | - | -
MNXR63775_i | H2O + a stearoyl-[acp] <-> H(+) + stearate + holo-[acyl-carrier protein] | intracellular | 3.1.2.14 | - | -
RXN3O-5304 | a stearoyl-[acp] + CoA <-> stearoyl-CoA(4-) + holo-[acyl-carrier protein] | intracellular | - | MetaCyc_GJ94_1009_MONOMER | -
MNXR62017_i | H(+) + holo-[acyl-carrier protein] + malonyl-CoA <-> CoA + a malonyl-[acp] | intracellular | 2.3.1.39 | MetaCyc_GJ94_449_MONOMER or MetaCyc_GJ94_1673_MONOMER or MetaCyc_GJ94_4376_MONOMER or MetaCyc_GJ94_1009_MONOMER | -
MNXR8335_i: 1-Carboxyvinyl carboxyphosphonate phosphorylmutase (decarboxylating) | H(+) + 1-carboxylatovinyl carboxylatophosphonate(3-) <-> CO(2) + 3-[hydroxy(oxido)phosphoranyl]pyruvate(2-) | intracellular | 2.7.8.23 | MetaCyc_GJ94_1276_MONOMER | -
MNXR16307_i: 4-(phosphonooxy)threonine:NAD oxidoreductase | NADH(2-) + 3-ammonio-2-oxopropyl phosphate(1-) + CO(2) <-> 4-(phosphonooxy)-L-threonine + NAD(+) | intracellular | 1.1.1.262 | MetaCyc_GJ94_4700_MONOMER | -
MNXR23949_i | H(+) + NADH(2-) + a trans hex-2-enoyl-[acp] <-> a hexanoyl-[acp] + NAD(+) | intracellular | 1.3.1.9 | - | -
MNXR23934_i | H(+) + NADH(2-) + a trans-octadec-2-enoyl-[acp] <-> a stearoyl-[acp] + NAD(+) | intracellular | 1.3.1.9 | - | -
RXN3O-5293 | a stearoyl-[acp] + NADP(+) <-> a trans-octadec-2-enoyl-[acp] + NADPH + H(+) | intracellular | - | MetaCyc_GJ94_1009_MONOMER | -
MNXR55548_i: Dihydrolipoamide:NAD+ oxidoreductase | H(+) + NADH(2-) + lipoamide <-> (R)-dihydrolipoamide + NAD(+) | intracellular | 1.8.1.4 | MetaCyc_GJ94_2050_MONOMER | -
MNXR61473_i | H(+) + NADH(2-) + a [lipoyl-carrier protein] N6-lipoyl-L-lysine <-> a [lipoyl-carrier protein] N6-dihydrolipoyl-L-lysine + NAD(+) | intracellular | 1.8.1.4 | MetaCyc_GJ94_2050_MONOMER | -
MNXR22918_i | H(+) + NADH(2-) + an [apo BCAA dehydrogenase E2 protein] N6-lipoyl-L-lysine <-> an [apo BCAA dehydrogenase E2 protein] N6-dihydrolipoyl-L-lysine + NAD(+) | intracellular | 1.8.1.4 | - | -
MNXR19382_i | isobutyryl-CoA + an [apo BCAA dehydrogenase E2 protein] N6-dihydrolipoyl-L-lysine <-> an [apo BCAA dehydrogenase E2 protein] N6-S-[2-methylpropanoyl]dihydrolipoyl-L-lysine + CoA | intracellular | 2.3.1.168 | - | -
MNXR61463_i | H(+) + 3-methyl-2-oxobutanoate + an [apo BCAA dehydrogenase E2 protein] N6-lipoyl-L-lysine <-> an [apo BCAA dehydrogenase E2 protein] N6-S-[2-methylpropanoyl]dihydrolipoyl-L-lysine + CO(2) | intracellular | 1.2.4.4 | - | -
MNXR20389_i | glycine + a [glycine-cleavage complex H protein] N6-lipoyl-L-lysine <-> a [glycine-cleavage complex H protein] N6-aminomethyldihydrolipoyl-L-lysine + CO(2) | intracellular | 1.4.4.2 | MetaCyc_GJ94_1115_MONOMER | -
MNXR3956_i: 3-methyl-2-oxobutanoate:NAD+ oxidoreductase (CoA-mehtylpropanoylating) | CoA + 3-methyl-2-oxobutanoate + NAD(+) <-> NADH(2-) + CO(2) + isobutyryl-CoA | intracellular | 1.2.1.25 | - | -
MNXR7076_i | H(+) + (3E)-5-oxopent-3-ene-1,2,5-tricarboxylate <-> CO(2) + 2-oxohept-3-enedioate | intracellular | 4.1.1.68 | MetaCyc_GJ94_4544_MONOMER | -
MNXR55423_i: R09094 | H(+) + formate <-> CO(2) + H2 | intracellular | - | MetaCyc_GJ94_2138_MONOMER | -
MNXR8401_i: 3-(indol-3-yl)pyruvate:ferredoxin oxidoreductase (decarboxylating,CoA-indole-acetylating) | CO(2) + reduced ferredoxin + indol-3-ylacetyl-CoA(4-) <-> CoA + oxidized ferredoxin + 3-(indol-3-yl)pyruvate | intracellular | 1.2.7.8 | MetaCyc_GJ94_3066_MONOMER | -
MNXR731_i: R03758 | 2 H(+) + L-2-amino-3-oxobutanoate <-> ammonioacetone + CO(2) | intracellular | 1.1.1.103 | - | -
MNXR22038_i | H(+) + a reduced hydrogenase 3 + CO(2) <-> an oxidized hydrogenase 3 + formate | intracellular | - | MetaCyc_GJ94_5022_MONOMER | -
MNXR62576_i | 2 H(+) + a reduced hydrogenase 3 <-> an oxidized hydrogenase 3 + H2 | intracellular | - | - | -
MNXR37985_i | H2O + 4-deoxy-4-formamido-α-L-arabinopyranosyl ditrans,octacis-undecaprenyl phosphate <-> 4-amino-4-deoxy-alpha-L-arabinopyranosyl ditrans,octacis-undecaprenyl phosphate + formate | intracellular | - | - | -
MNXR63857_i | 2 4-amino-4-deoxy-alpha-L-arabinopyranosyl ditrans,octacis-undecaprenyl phosphate + Kdo2-lipid A(6-) <-> (beta-L-Ara4N)2-(KDO)2-lipid A(2-) + 2 ditrans,octacis-undecaprenyl phosphate | intracellular | 2.4.2.43 | MetaCyc_GJ94_2735_MONOMER | -
MNXR61617_i | UMP(2-) + α-D-galactosyl-diphosphoundecaprenol <-> ditrans,octacis-undecaprenyl phosphate + UDP-alpha-D-galactose | intracellular | 2.7.8.6 | MetaCyc_GJ94_3353_MONOMER | -
MNXR63867_i | UDP + 4-deoxy-4-formamido-α-L-arabinopyranosyl ditrans,octacis-undecaprenyl phosphate <-> UDP-4-deoxy-4-formamido-beta-L-arabinose + ditrans,octacis-undecaprenyl phosphate | intracellular | 2.7.8.30 | MetaCyc_GJ94_2732_MONOMER | -
MNXR37391_i | ditrans,octacis-undecaprenyl phosphate + UDP-N-acetylmuramoyl-L-alanyl-γ-D-glutamyl-L-lysyl-D-alanine <-> N-acetylmuramoyl-L-alanyl-γ-D-glutamyl-L-lysyl- D-alanyl-diphosphoundecaprenol + UMP(2-) | intracellular | 2.7.8.13 | MetaCyc_GJ94_4166_MONOMER | -
MNXR62354_i | H(+) + N-acetylmuramoyl-L-alanyl-D-glutamyl-L-lysyl-D-alanine-diphosphoundecaprenyl-N-acetylglucosamine + UDP <-> N-acetylmuramoyl-L-alanyl-γ-D-glutamyl-L-lysyl- D-alanyl-diphosphoundecaprenol + UDP-N-acetyl-alpha-D-glucosamine(2-) | intracellular | 2.4.1.227 | MetaCyc_GJ94_4163_MONOMER | -
MNXR62270_i | H(+) + N-acetylglucosamine--N-acetylmuramyl-(pentapeptide) pyrophosphoryl-decaprenol + UDP <-> N-acetylmuramoyl-pentapeptide-diphospho-decaprenol + UDP-N-acetyl-alpha-D-glucosamine(2-) | intracellular | 2.4.1.227 | MetaCyc_GJ94_4163_MONOMER | -
MNXR62269_i | UDP-N-acetylmuramoyl-L-alanyl-D-glutamyl-6-carboxy-L-lysyl-D-alanyl-D-alanine + trans,octacis-decaprenyl phosphate <-> N-acetylmuramoyl-pentapeptide-diphospho-decaprenol + UMP(2-) | intracellular | 2.7.8.- | MetaCyc_GJ94_4166_MONOMER | -
RXN-14025 | UMP(2-) + H2O <-> uridine + phosphate | intracellular | - | MetaCyc_GJ94_2114_MONOMER | -
MNXR36198_i | UDP-N-acetylmuramoyl-L-alanyl-gamma-D-glutamyl-L-lysyl-D-alanyl-D-alanine(3-) + ditrans,octacis-undecaprenyl phosphate <-> undecaprenyldiphosphonato-N-acetylmuramoyl-L-alanyl-D-gamma-glutamyl-L-lysyl-D-alanyl-D-alanine + UMP(2-) | intracellular | 2.7.8.13 | MetaCyc_GJ94_4166_MONOMER | -
MNXR14429_i | H(+) + 2 H(+) + UMP(2-) + 2 phosphate <-> UTP (3-) + 2 H2O | intracellular | 3.1.3.2, 3.6.1.29, 3.6.1.5 | - | -
MNXR24870_i | diphosphate(3-) + a uridylylated PII protein <-> a PII protein + UTP (3-) | intracellular | 2.7.7.59 | MetaCyc_GJ94_1361_MONOMER | -
MNXR24364_i | H2O + an oxidized flavodoxin + dUTP(3-) <-> UTP (3-) + a reduced flavodoxin | intracellular | - | - | -
RXN-13836 | a 7-hydroxy-long-chain acyl-[acp]: + a reduced flavodoxin + dioxygen <-> a 7,8-dihydroxy-long-chain acyl-[acp]: + an oxidized flavodoxin + H2O | intracellular | - | - | -
RXN-13835 | acyl-[acyl-carrier protein] + a reduced flavodoxin + dioxygen <-> a 7-hydroxy-long-chain acyl-[acp]: + an oxidized flavodoxin + H2O | intracellular | - | - | -
MNXR24363_i | H2O + dCTP(3-) + an oxidized flavodoxin <-> a reduced flavodoxin + CTP(3-) | intracellular | - | - | -
MNXR24365_i | H2O + dATP + an oxidized flavodoxin <-> ATP + a reduced flavodoxin | intracellular | - | - | -
MNXR63932_i | H(+) + a 1,2-diacylglycerol-3-phosphate + CTP(3-) <-> diphosphate(3-) + a CDP-2,3,4-saturated-diacylglycerol | intracellular | 2.7.7.41 | MetaCyc_GJ94_1368_MONOMER | -
MNXR63945_i | H(+) + diphosphate(3-) + GTP <-> H(+) + guanosine 3'-diphosphate 5'-triphosphate + H2O | intracellular | 3.1.7.2 | MetaCyc_GJ94_210_MONOMER | -
MNXR59141_i: Deoxynucleoside triphosphate:DNA deoxynucleotidyltransferase | 2'-deoxyribonucleoside triphosphate + DNA <-> diphosphate(3-) + DNA | intracellular | 2.7.7.31, 2.7.7.49, 2.7.7.7 | MetaCyc_GJ94_1109_MONOMER or MetaCyc_GJ94_2_MONOMER or MetaCyc_GJ94_271_MONOMER or MetaCyc_GJ94_1378_MONOMER or MetaCyc_GJ94_1419_MONOMER or MetaCyc_GJ94_1449_MONOMER or MetaCyc_GJ94_1680_MONOMER or MetaCyc_GJ94_1797_MONOMER or MetaCyc_GJ94_1859_MONOMER or MetaCyc_GJ94_2401_MONOMER or MetaCyc_GJ94_2565_MONOMER or MetaCyc_GJ94_2804_MONOMER or MetaCyc_GJ94_4365_MONOMER or MetaCyc_GJ94_4419_MONOMER | -
MNXR61634_i | H2O + DNA <-> DNA + a nucleoside monophosphate | intracellular | 3.1.11.1 | MetaCyc_GJ94_4081_MONOMER | -
MNXR36394_i: 5'-ribonucleotide phosphohydrolase | H2O + a nucleoside monophosphate <-> ribonucleoside + phosphate | intracellular | 3.1.3.31, 3.1.3.5 | MetaCyc_GJ94_2114_MONOMER | -
MNXR36846_i | DNA <-> DNA + a nucleoside monophosphate | intracellular | 3.1.11.2 | MetaCyc_GJ94_2518_MONOMER | -
MNXR61640_i | a nucleoside monophosphate + polynucleotide <-> a tRNA precursor | intracellular | 3.1.13.5 | MetaCyc_GJ94_1588_MONOMER | -
MNXR24844_i | ATP + a tRNA precursor + 2 CTP(3-) <-> 3 diphosphate(3-) + a tRNA containing a 3' CCA end | intracellular | 2.7.7.72 | MetaCyc_GJ94_4708_MONOMER | -
MNXR8828_i: GTP:GTP guanylyltransferase | 2 diphosphate(3-) + c-di-GMP(2-) <-> 2 GTP | intracellular | 2.7.7.65 | MetaCyc_GJ94_74_MONOMER or MetaCyc_GJ94_267_MONOMER or MetaCyc_GJ94_887_MONOMER or MetaCyc_GJ94_1329_MONOMER or MetaCyc_GJ94_1625_MONOMER or MetaCyc_GJ94_1714_MONOMER or MetaCyc_GJ94_2321_MONOMER or MetaCyc_GJ94_2577_MONOMER or MetaCyc_GJ94_2639_MONOMER or MetaCyc_GJ94_2753_MONOMER or MetaCyc_GJ94_2984_MONOMER or MetaCyc_GJ94_3713_MONOMER or MetaCyc_GJ94_3823_MONOMER or MetaCyc_GJ94_3903_MONOMER or MetaCyc_GJ94_4121_MONOMER or MetaCyc_GJ94_4271_MONOMER or MetaCyc_GJ94_4442_MONOMER | -
MNXR64146_i | diphosphate(3-) + AMP + a (R)-2-hydroxy straight chain 2,3,4-saturated fatty acyl CoA <-> CoA + ATP + a (R)-2-hydroxy straight chain 2,3,4-saturated fatty acid | intracellular | 6.2.1.- | - | -
MNXR4373_i: diphosphate phosphohydrolase | H(+) + 2 phosphate <-> diphosphate(3-) + H2O | intracellular | 3.6.1.1 | MetaCyc_GJ94_627_MONOMER or MetaCyc_GJ94_1505_MONOMER | -
MNXR20784_i | H(+) + canavaninosuccinate + diphosphate(3-) + AMP <-> O-ureidohomoserine + ATP + L-aspartate(1-) | intracellular | 6.3.4.5 | MetaCyc_GJ94_3952_MONOMER | -
MNXR62670_i | 2 H(+) + 3-oxocholest-4-en-26-oate + CoA + ATP <-> diphosphate(3-) + AMP + 3-oxocholest-4-en-26-oyl-CoA | intracellular | 6.2.1.3 | MetaCyc_GJ94_3894_MONOMER or MetaCyc_GJ94_3896_MONOMER | -
MNXR22341_i | diphosphate(3-) + AMP + 3-[(3aS,4S,7aS)-7a-methyl-1,5-dioxo-octahydro-1H-inden-4-yl]propanoyl-CoA <-> CoA + ATP + 9,17-dioxo-1,2,3,4,10,19-hexanorandrostan-5-oate | intracellular | 6.2.1.3 | MetaCyc_GJ94_3894_MONOMER or MetaCyc_GJ94_3896_MONOMER | -
RXN66-484 | pristanate + CoA + ATP <-> pristanoyl-CoA + diphosphate(3-) + AMP | intracellular | - | MetaCyc_GJ94_3894_MONOMER or MetaCyc_GJ94_3896_MONOMER | -
RXN66-480 | phytenate: C20H37O2 + ATP + CoA <-> phytenoyl-CoA: C41H68N7O17P3S + AMP + diphosphate(3-) | intracellular | - | MetaCyc_GJ94_3894_MONOMER or MetaCyc_GJ94_3896_MONOMER | -
MNXR2041_i | diphosphate(3-) + AMP + octanoyl-CoA(4-) <-> CoA + ATP + octanoate | intracellular | 6.2.1.2, 6.2.1.3 | MetaCyc_GJ94_3894_MONOMER or MetaCyc_GJ94_3896_MONOMER | -
MNXR55353_i | diphosphate(3-) + (Z)-15-tetracosenoyl-CoA + AMP <-> CoA + ATP + nervonate | intracellular | 6.2.1.3 | MetaCyc_GJ94_3894_MONOMER or MetaCyc_GJ94_3896_MONOMER | -
MNXR64141_i | diphosphate(3-) + AMP + a 3-methyl-branched 2,3,4-saturated fatty acyl-CoA <-> CoA + ATP + a 3-methyl-branched 2,3,4-saturated fatty acid | intracellular | 6.2.1.- | MetaCyc_GJ94_3894_MONOMER or MetaCyc_GJ94_3896_MONOMER | -
MNXR2015_i | diphosphate(3-) + AMP + linoleoyl-CoA(4-) <-> CoA + linoleate + ATP | intracellular | 6.2.1.3 | MetaCyc_GJ94_3894_MONOMER or MetaCyc_GJ94_3896_MONOMER | -
RXN66-483 | a 2-methyl branched 2,3,4-saturated fatty acid: + CoA + ATP <-> a 2-methyl branched 2,3,4-saturated fatty acyl-CoA: + diphosphate(3-) + AMP | intracellular | - | MetaCyc_GJ94_3894_MONOMER or MetaCyc_GJ94_3896_MONOMER | -
MNXR62726_i | diphosphate(3-) + AMP + eicosapentaenoyl-CoA <-> CoA + all-cis-5,8,11,14,17-icosapentaenoate + ATP | intracellular | 6.2.1.3 | MetaCyc_GJ94_3894_MONOMER or MetaCyc_GJ94_3896_MONOMER | -
MNXR55347_i | diphosphate(3-) + AMP + α-linolenoyl-CoA <-> CoA + ATP + alpha-linolenate | intracellular | 6.2.1.3 | MetaCyc_GJ94_3894_MONOMER or MetaCyc_GJ94_3896_MONOMER | -
MNXR1994_i | caprate + CoA + ATP <-> diphosphate(3-) + AMP + decanoyl-CoA | intracellular | 6.2.1.3 | MetaCyc_GJ94_3894_MONOMER or MetaCyc_GJ94_3896_MONOMER | -
MNXR1984_i | H2O + decanoyl-CoA <-> H(+) + caprate + CoA | intracellular | 3.1.2.2, 3.1.2.20 | - | -
MNXR63935_i | Dimethylallyl diphosphate + polynucleotide <-> diphosphate(3-) + a tRNA containing N6-dimethylallyladenosine | intracellular | 2.5.1.75 | MetaCyc_GJ94_572_MONOMER | -
MNXR20434_i | ATP + a glutamine synthase <-> diphosphate(3-) + adenylyl-glutamine synthase | intracellular | 2.7.7.42 | MetaCyc_GJ94_520_MONOMER | -
MNXR36946_i | H2O + ribonucleoside triphosphate <-> H(+) + diphosphate(3-) + a nucleoside monophosphate | intracellular | 3.6.1.19 | MetaCyc_GJ94_3754_MONOMER | -
MNXR38002_i | a tRNA precursor with a short 3' extension <-> an uncharged tRNA + a nucleoside monophosphate | intracellular | 3.1.13.5 | MetaCyc_GJ94_1588_MONOMER | -
MNXR38000_i | ribonucleoside diphosphate + an uncharged tRNA <-> a tRNA precursor with a short 3' extension + phosphate | intracellular | 2.7.7.56 | MetaCyc_GJ94_4708_MONOMER or MetaCyc_GJ94_214_MONOMER | -
MNXR19665_i | a tRNA precursor with a 5' extension and a short 3' extension <-> a single-stranded RNA + a tRNA precursor with a short 3' extension | intracellular | 3.1.26.5 | MetaCyc_GJ94_3955_MONOMER or MetaCyc_GJ94_5219_MONOMER | -
MNXR19663_i | RNase III mRNA processing substrate <-> RNase III processing product mRNA + 2 a single-stranded RNA | intracellular | 3.1.26.3 | MetaCyc_GJ94_3955_MONOMER or MetaCyc_GJ94_4011_MONOMER | -
MNXR24321_i | RNase E mRNA processing substrate <-> RNase E processing product mRNA + a single-stranded RNA | intracellular | 3.1.26.12 | MetaCyc_GJ94_3955_MONOMER | -
MNXR19661_i | RNase E degradation substrate mRNA <-> a single-stranded RNA | intracellular | 3.1.26.12 | MetaCyc_GJ94_3955_MONOMER | -
MNXR24322_i | 5S rRNA + 2 a single-stranded RNA <-> 9S rRNA | intracellular | 3.1.26.12 | MetaCyc_GJ94_3955_MONOMER | -
MNXR24323_i | RNase G degradation substrate mRNA <-> 2 a single-stranded RNA | intracellular | 3.1.26.12 | MetaCyc_GJ94_3955_MONOMER | -
MNXR24308_i | a tRNA precursor with a 5' extension <-> a single-stranded RNA + an uncharged tRNA | intracellular | 3.1.26.5 | MetaCyc_GJ94_3955_MONOMER or MetaCyc_GJ94_5219_MONOMER | -
MNXR38001_i | a tRNA precursor with a 5' extension and a short 3' extension <-> a tRNA precursor with a 5' extension + a nucleoside monophosphate | intracellular | 3.1.13.5 | MetaCyc_GJ94_1588_MONOMER | -
MNXR37944_i | a tRNA precursor with a 5' extension and a long 3' trailer <-> a tRNA precursor with a 5' extension + a nucleoside monophosphate | intracellular | 3.1.13.1 | MetaCyc_GJ94_582_MONOMER | -
MNXR37999_i | ribonucleoside diphosphate + a tRNA precursor with a 5' extension <-> a tRNA precursor with a 5' extension and a short 3' extension + phosphate | intracellular | 2.7.7.56 | MetaCyc_GJ94_4708_MONOMER or MetaCyc_GJ94_214_MONOMER | -
MNXR24313_i | a polycistronic tRNA precursor <-> a tRNA precursor with a 5' extension and a short 3' extension + a polycistronic tRNA precursor | intracellular | 3.1.26.12 | MetaCyc_GJ94_3955_MONOMER | -
MNXR37998_i | a tRNA precursor with a 5' extension and a long 3' trailer <-> a tRNA precursor with a 5' extension and a short 3' extension + a nucleoside monophosphate | intracellular | 3.1.13.1 | MetaCyc_GJ94_3955_MONOMER or MetaCyc_GJ94_582_MONOMER | -
MNXR36848_i | a nucleoside monophosphate <-> RNase II degradation substrate mRNA | intracellular | 3.1.13.1 | MetaCyc_GJ94_3955_MONOMER or MetaCyc_GJ94_582_MONOMER | -
MNXR38004_i | a nucleoside monophosphate <-> mutated tRNA | intracellular | 3.1.13.1 | MetaCyc_GJ94_582_MONOMER | -
MNXR61637_i | H2O + single-stranded DNA <-> a single-stranded oligodeoxyribonucleotide + a nucleoside monophosphate | intracellular | 3.1.11.6 | MetaCyc_GJ94_609_MONOMER or MetaCyc_GJ94_1279_MONOMER | -
MNXR61655_i | H2O + a RNA-DNA hybrid <-> DNA + a nucleoside monophosphate | intracellular | 3.1.26.4 | MetaCyc_GJ94_1377_MONOMER or MetaCyc_GJ94_1796_MONOMER | -
MNXR61639_i | H2O + oligonucleotide <-> a nucleoside monophosphate | intracellular | 3.1.13.3 | MetaCyc_GJ94_565_MONOMER | -
MNXR61738_i | DNA + an alkylated nucleobase <-> an alkylated DNA + H2O | intracellular | 3.2.2.21 | MetaCyc_GJ94_4435_MONOMER or MetaCyc_GJ94_3418_MONOMER | -
MNXR36914_i | DNA + 2,6-diamino-5-formamido-4-hydroxypyrimidine <-> a DNA containing ring-opened 7-methylguanine + H2O | intracellular | 3.2.2.23 | MetaCyc_GJ94_4836_MONOMER | -
MNXR24306_i | a polycistronic tRNA precursor <-> a polycistronic tRNA precursor + a tRNA precursor with a 5' extension and a long 3' trailer | intracellular | 3.1.26.12 | MetaCyc_GJ94_3955_MONOMER | -
MNXR61616_i | 2 H(+) + a citrate lyase apo-[acyl-carrier protein] + 2'-(5''-triphosphoribosyl)-3'-dephospho-CoA <-> diphosphate(3-) + a citrate lyase holo-[acyl-carrier protein] | intracellular | 2.7.7.61 | - | -
MNXR62071_i | ATP + messenger RNA <-> diphosphate(3-) + messenger RNA | intracellular | 2.7.7.19 | MetaCyc_GJ94_842_MONOMER | -
MNXR20176_i | a biotinylated [BCCP monomer] + diphosphate(3-) + AMP <-> a [biotin-carboxyl-carrier protein monomer] + ATP + biotin | intracellular | 6.3.4.15 | MetaCyc_GJ94_4633_MONOMER | -
MNXR14612_i | diphosphate(3-) + RNA <-> RNA + ribonucleoside triphosphate | intracellular | 2.7.7.48, 2.7.7.6 | MetaCyc_GJ94_211_MONOMER or MetaCyc_GJ94_4209_MONOMER or MetaCyc_GJ94_4589_MONOMER or MetaCyc_GJ94_4619_MONOMER or MetaCyc_GJ94_4620_MONOMER | -
MNXR61660_i | RNA + H2O <-> a 3' phosphooligonucleotide + nucleoside 3'-phosphate | intracellular | 3.1.27.1, 3.1.27.5 | MetaCyc_GJ94_3955_MONOMER | -
MNXR56468_i: Nucleoside-2',3'-cyclic-phosphate 3'-nucleotidohydrolase | H2O + a nucleoside 2',3'-cyclic phosphate <-> H(+) + nucleoside 3'-phosphate | intracellular | 3.1.4.16 | MetaCyc_GJ94_4708_MONOMER | -
MNXR17217_i | RNA + ribonucleoside diphosphate <-> RNA + phosphate | intracellular | 2.7.7.56, 2.7.7.8 | MetaCyc_GJ94_4238_MONOMER or MetaCyc_GJ94_4708_MONOMER or MetaCyc_GJ94_214_MONOMER | -
MNXR8314_i: ATP:nucleoside-diphosphate phosphotransferase | H(+) + ATP + ribonucleoside diphosphate <-> ribonucleoside triphosphate + ADP | intracellular | 2.7.4.6 | MetaCyc_GJ94_1264_MONOMER | -